One subsystem of Salmonella_enterica_subsp._enterica_serovar_Typhimurium_str._LT2_SEED_model (yw595/SEED), a genome-scale metabolic model of Salmonella enterica subsp. enterica serovar Typhimurium str. LT2: 15 reactions and 16 genes.
The model file names no subsystems; reactions are grouped by the subsystem or pathway that their identifiers have in BiGG, VMH, KEGG or MetaCyc, so a group may be only a fragment of its pathway.

1. D-Galactonate hydro-lyase, EC 4.2.1.6
   D-Galactonate -> H2O + 2-Dehydro-3-deoxy-D-galactonate  (cytosol)
   Genes: peg.4053

2. ATP:2-dehydro-3-deoxy-galactonokinase, EC 2.7.1.178, 2.7.1.58
   ATP + 2-Dehydro-3-deoxy-D-galactonate <-> ADP + 2-Dehydro-3-deoxy-D-galactonate 6-phosphate  (cytosol)
   Genes: peg.4056

3. 2-Dehydro-3-deoxy-D-galactonate-6-phosphate, EC 4.1.2.21, 4.1.2.55
   2-Dehydro-3-deoxy-D-galactonate 6-phosphate <-> Pyruvate + Glyceraldehyde3-phosphate  (cytosol)
   Genes: peg.4054 and peg.4055

4. D-Tagatose 1,6-bisphosphate triosephosphate lyase, EC 4.1.2.40
   D-Tagatose 1,6-biphosphate <-> Glycerone-phosphate + Glyceraldehyde3-phosphate  (cytosol)
   Genes: peg.3452

5. Galactitol-1-phosphate:NAD oxidoreductase, EC 1.1.1.-, 1.1.1.251
   NAD + Galactitol 1-phosphate <-> NADH + H+ + D-Tagatose 6-phosphate  (cytosol)
   Genes: peg.3460

6. ATP:D-tagatose-6-phosphate 1-phosphotransferase, EC 2.7.1.144
   ATP + D-Tagatose 6-phosphate <-> ADP + D-Tagatose 1,6-biphosphate  (cytosol)
   Genes: (peg.4282) or (peg.2334) or (peg.3456)

7. UDPglucose 4-epimerase, EC 5.1.3.2
   UDP-glucose <-> UDP-galactose  (cytosol)
   Genes: (peg.809) or (peg.2211)

8. UDP-D-galactopyranose furanomutase, EC 5.4.99.9
   UDP-galactose <-> UDP-D-galacto-1,4-furanose  (cytosol)
   Genes: peg.751

9. UTP:alpha-D-hexose-1-phosphate uridylyltransferase, EC 2.7.7.10
   UTP + D-Galactose 1-phosphate <-> PPi + UDP-galactose  (cytosol)
   Genes: peg.808

10. a-galactosidase (stachyose), EC 3.2.1.22
   H2O + Stachyose <-> Galactose + Melitose  (cytosol)
   Genes: peg.4520

11. Raffinose galactohydrolase, EC 3.2.1.22
   H2O + Melitose <-> Sucrose + Galactose  (cytosol)
   Genes: peg.4520

12. ATP:D-galactose 1-phosphotransferase, EC 2.7.1.6
   ATP + Galactose <-> ADP + D-Galactose 1-phosphate  (cytosol)
   Genes: peg.807

13. rxn03838, EC 3.2.1.22
   H2O + Manninotriose <-> Galactose + Melibiose  (cytosol)
   Genes: peg.4520

14. alpha-D-Glucoside glucohydrolase, EC 3.2.1.22
   H2O + Melibiose <-> D-Glucose + Galactose  (cytosol)
   Genes: peg.4520

15. Stachyose fructohydrolase, EC 3.2.1.26
   H2O + Stachyose <-> D-Fructose + Manninotriose  (cytosol)
   Genes: AUTOCOMPLETION

Subsystem: Galactose metabolism